A KEGG organism pathway
Organism: Listeria monocytogenes SLCC2479 (serotype 3c) (Prokaryotes > Bacteria > Bacilli > Listeria)
Projected from a reference pathway through KEGG orthologs, so not all of it need apply to this organism.

[Genes]
  eno (LMOSLCC2479_2516): enolase [K01689; EC 4.2.1.11]
  pnp (LMOSLCC2479_1391): polyribonucleotide nucleotidyltransferase [K00962; EC 2.7.7.8]
  vacB (LMOSLCC2479_2511): ribonuclease R [K12573; EC 3.1.13.1]
  LMOSLCC2479_0876: ATP-dependent RNA helicase [K05592; EC 5.6.2.7]
  dbpA (LMOSLCC2479_1303): ATP-dependent RNA helicase [K05592; EC 5.6.2.7]
  LMOSLCC2479_2006: putative ATP-dependent DNA helicase [K03654; EC 5.6.2.4]
  recQ (LMOSLCC2479_2835): ATP-dependent DNA helicase [K03654; EC 5.6.2.4]
  rho (LMOSLCC2479_2614): transcription termination factor [K03628]
  LMOSLCC2479_1459: hydrolase, HAD superfamily [K18682; EC 3.1.-.-]
  LMOSLCC2479_1040: Zn-dependent hydrolase [K12574; EC 3.1.-.-]
  LMOSLCC2479_1494: metallo-beta-lactamase family protein [K12574; EC 3.1.-.-]
  pfk (LMOSLCC2479_1633): 6-phosphofructokinase [K00850; EC 2.7.1.11]
  dnaK (LMOSLCC2479_1534): heat shock / chaperone protein [K04043]
  groEL (LMOSLCC2479_2131): chaperone protein [K04077; EC 5.6.1.7]
  hfq (LMOSLCC2479_1355): host factor-1 protein [K03666]

Name of this pathway: RNA degradation - Listeria monocytogenes SLCC2479 (serotype 3c)
KEGG pathway lmoy03018
Class: Genetic Information Processing > Folding, sorting and degradation
